Aflatoxin biosynthesis in Lactococcus garvieae (strain Lg2)
Subsystem of Path2Models BMID000000142450, a genome-scale metabolic model of Lactococcus garvieae (strain Lg2). It holds 1 reaction and 4 genes.
The model assigns no subsystems; reactions are grouped by the KEGG pathway of their KEGG reaction, so a group may be only a fragment of its pathway. Arrows are two-way because the pipeline did not curate directions.

1. Acetyl-CoA:carbon-dioxide ligase (ADP-forming) (MNXR358_i), EC 6.4.1.2
   H(+) + malonyl-CoA(5-) + ADP + phosphate ⇌ acetyl-CoA(4-) + ATP + bicarbonate  (intracellular)
   Genes: LCGL_0537 or LCGL_0539 or LCGL_0541 or LCGL_0542
   KEGG R00742